Cardiolipin Biosynthesis CL(16:0/20:3(11Z,14Z,17Z)/22:5(4Z,7Z,10Z,13Z,16Z)/22:5(7Z,10Z,13Z,16Z,19Z)) (SMP0207348)

Organism: Homo sapiens
Category: Metabolite Pathway / Metabolic

Description
Cardiolipin (CL) is an important component of the inner mitochondrial membrane where it constitutes about 20% of the total lipid composition. It is essential for the optimal function of numerous enzymes that are involved in mitochondrial energy metabolism (Wikipedia). Cardiolipin biosynthesis occurs mainly in the mitochondria, but there also exists an alternative synthesis route for CDP-diacylglycerol that takes place in the endoplasmic reticulum. This second route may supplement this pathway. All membrane-localized enzymes are coloured dark green in the image. First, dihydroxyacetone phosphate (or glycerone phosphate) from glycolysis is used by the cytosolic enzyme glycerol-3-phosphate dehydrogenase [NAD(+)] to synthesize sn-glycerol 3-phosphate. Second, the mitochondrial outer membrane enzyme glycerol-3-phosphate acyltransferase esterifies an acyl-group to the sn-1 position of sn-glycerol 3-phosphate to form 1-acyl-sn-glycerol 3-phosphate (lysophosphatidic acid or LPA). Third, the enzyme 1-acyl-sn-glycerol-3-phosphate acyltransferase converts LPA into phosphatidic acid (PA or 1,2-diacyl-sn-glycerol 3-phosphate) by esterifying an acyl-group to the sn-2 position of the glycerol backbone. PA is then transferred to the inner mitochondrial membrane to continue cardiolipin synthesis. Fourth, magnesium-dependent phosphatidate cytidylyltransferase catalyzes the conversion of PA into CDP-diacylglycerol. Fifth, CDP-diacylglycerol--glycerol-3-phosphate 3-phosphatidyltransferase synthesizes phosphatidylglycerophosphate (PGP). Sixth, phosphatidylglycerophosphatase and protein-tyrosine phosphatase dephosphorylates PGP to form phosphatidylglycerol (PG). Last, cardiolipin synthase catalyzes the synthesis of cardiolipin by transferring a phosphatidyl group from a second CDP-diacylglycerol to PG. It requires a divalent metal cation cofactor.

Reactions among these elements
1. Dihydroxyacetone phosphate + NADH => Glycerol 3-phosphate + NAD; catalyst: Glycerol-3-phosphate dehydrogenase [NAD(+)], cytoplasmic (GPD1)

Proteins
Glycerol-3-phosphate dehydrogenase [NAD(+)], cytoplasmic (GPD1, P21695); 1-Acyl-sn-glycerol-3-phosphate acyltransferase epsilon (AGPAT5, Q9NUQ2); Phosphatidate cytidylyltransferase 2 (CDS2, O95674); CDP-diacylglycerol--glycerol-3-phosphate 3-phosphatidyltransferase, mitochondrial (PGS1, Q32NB8); Phosphatidylglycerophosphatase and protein-tyrosine phosphatase 1 (PTPMT1, Q8WUK0); Cardiolipin synthase (CRLS1, Q9UJA2); Glycerol-3-phosphate acyltransferase

Genes in the diagram
GPAM

Metabolites
CDP-DG(22:5(4Z,7Z,10Z,13Z,16Z)/22:5(7Z,10Z,13Z,16Z,19Z)); Coenzyme A; Cytidine monophosphate; Cytidine triphosphate; Dihydroxyacetone phosphate; Eicosatrienoyl-CoA; Glycerol 3-phosphate; Hydrogen Ion; LysoPA(16:0/0:0); NAD; NADH; PG(16:0/16:0); Phosphate; Pyrophosphate; Water

References
PMID 16678169, PMID 21173190, PMID 22409430, PMID 18238778, PMID 16460752, PMID 24549054, PMID 7772607, PMID 14702039, PMID 17974005